AAA044N04Balanced (celawson87/reverseEcology): Pterin metabolism|Methanopterin biosynthesis2|tRNA modification Archaea Henri|Folate Biosynthesis|Queuosine-Archaeosine Biosynthesis|Folate Biosynthesis (Phoenix Copy)|Zinc regulated enzymes|Pterin metabolism 3
Organism: an organism or community that the file does not name
5 reactions and 1 gene.

- H2O + GTP -> Formamidopyrimidine nucleoside triphosphate in the cytoplasm. GTP 7,8-8,9-dihydrolase (EC 3.5.4.16), encoded by kb|g.236173.CDS.950.
- H2O + Formamidopyrimidine nucleoside triphosphate <-> H+ + 2,5-Diaminopyrimidine nucleoside triphosphate + Formate in the cytoplasm. Formamidopyrimidine nucleoside triphosphate 7,8-8,9-dihydrolase (EC 3.5.4.16), encoded by kb|g.236173.CDS.950.
- 2,5-Diaminopyrimidine nucleoside triphosphate <-> 2,5-Diamino-6-(5'-triphosphoryl-3',4'-trihydroxy-2'-oxopentyl)- amino-4-oxopyrimidine in the cytoplasm. GTP 7,8-8,9-dihydrolase (EC 3.5.4.16, 6.-.-.-), encoded by kb|g.236173.CDS.950.
- H2O + GTP -> H+ + Formate + 7,8-Dihydroneopterin 3'-triphosphate in the cytoplasm. GTP 7,8-8,9-dihydrolase (EC 3.5.4.16), encoded by kb|g.236173.CDS.950.
- H2O + 7,8-Dihydroneopterin 3'-triphosphate -> 2,5-Diamino-6-(5'-triphosphoryl-3',4'-trihydroxy-2'-oxopentyl)- amino-4-oxopyrimidine in the cytoplasm. 2-Amino-4-hydroxy-6-(erythro-1,2,3-trihydroxypropyl) (EC 3.5.4.16), encoded by kb|g.236173.CDS.950.